Cardiolipin Biosynthesis CL(a-13:0/i-14:0/18:2(9Z,11Z)/i-17:0) (SMP0045909, PW046815)

Organism: Homo sapiens
Category: Disease

Description:
Cardiolipin (CL) is an important component of the inner mitochondrial membrane where it constitutes about 20% of the total lipid composition. It is essential for the optimal function of numerous enzymes that are involved in mitochondrial energy metabolism. (Wikipedia) Cardiolipin biosynthesis occurs mainly in the mitochondria, but there also exists an alternative synthesis route for CDP-diacylglycerol that takes place in the endoplasmic reticulum. This second route may supplement this pathway. All membrane-localized enzymes are coloured dark green in the image. First, dihydroxyacetone phosphate (or glycerone phosphate) from glycolysis is used by the cytosolic enzyme glycerol-3-phosphate dehydrogenase [NAD(+)] to synthesize sn-glycerol 3-phosphate. Second, the mitochondrial outer membrane enzyme glycerol-3-phosphate acyltransferase esterifies an acyl-group to the sn-1 position of sn-glycerol 3-phosphate to form 1-acyl-sn-glycerol 3-phosphate (lysophosphatidic acid or LPA). Third, the enzyme 1-acyl-sn-glycerol-3-phosphate acyltransferase converts LPA into phosphatidic acid (PA or 1,2-diacyl-sn-glycerol 3-phosphate) by esterifying an acyl-group to the sn-2 position of the glycerol backbone. PA is then transferred to the inner mitochondrial membrane to continue cardiolipin synthesis. Fourth, magnesium-dependent phosphatidate cytidylyltransferase catalyzes the conversion of PA into CDP-diacylglycerol. Fifth, CDP-diacylglycerol--glycerol-3-phosphate 3-phosphatidyltransferase synthesizes phosphatidylglycerophosphate (PGP). Sixth, phosphatidylglycerophosphatase and protein-tyrosine phosphatase dephosphorylates PGP to form phosphatidylglycerol (PG). Last, cardiolipin synthase catalyzes the synthesis of cardiolipin by transferring a phosphatidyl group from a second CDP-diacylglycerol to PG. It requires a divalent metal cation cofactor. Newly synthesized cardiolipins undergo remodeling, a process carried out by the enzyme tafazzin. A mutated tafazzin gene disrupts this post-synthetic remodeling and causes Barth syndrome (BTHS), an X-linked human disease (PMID: 16973164). BTHS patients seem to lack acyl specificity and consequently, many potential cardiolipin species can exist (PMID: 16226238).

Steps:
1. NADH + Dihydroxyacetone phosphate + Hydrogen Ion => NAD + Glycerol 3-phosphate; enzyme: Glycerol-3-phosphate dehydrogenase [NAD(+)], cytoplasmic (GPD1)
2. Anteisotridecanoyl-CoA + Glycerol 3-phosphate => Coenzyme A + LPA(a-13:0/0:0); enzyme: Glycerol-3-phosphate acyltransferase 1, mitochondrial (GPAM)
3. LPA(a-13:0/0:0) + Isotetradecanoyl-CoA => Coenzyme A + PA(a-13:0/i-14:0); enzyme: 1-acyl-sn-glycerol-3-phosphate acyltransferase epsilon (AGPAT5)
4. Cytidine triphosphate + PA(a-13:0/i-14:0) => CDP-DG(a-13:0/i-14:0) + Pyrophosphate; enzyme: Phosphatidate cytidylyltransferase 2 (CDS2); EC 2.7.7.41
5. CDP-DG(a-13:0/i-14:0) + Glycerol 3-phosphate => Cytidine monophosphate + PGP(a-13:0/i-14:0); enzyme: CDP-diacylglycerol--glycerol-3-phosphate 3-phosphatidyltransferase, mitochondrial (PGS1); EC 2.7.8.5
6. Water + PGP(a-13:0/i-14:0) => PG(a-13:0/i-14:0) + Phosphate; enzyme: Phosphatidylglycerophosphatase and protein-tyrosine phosphatase 1 (PTPMT1)
7. CDP-DG(18:2(9Z,11Z)/i-17:0) + PG(a-13:0/i-14:0) => Cytidine monophosphate + CL(a-13:0/i-14:0/18:2(9Z,11Z)/i-17:0); enzyme: Cardiolipin synthase (CRLS1)

Linked pathways:
Glycolysis via Dihydroxyacetone phosphate

Proteins:
Phosphatidate cytidylyltransferase 2 (CDS2, O95674); Cardiolipin synthase (CRLS1, Q9UJA2); CDP-diacylglycerol--glycerol-3-phosphate 3-phosphatidyltransferase, mitochondrial (PGS1, Q32NB8); Glycerol-3-phosphate acyltransferase 1, mitochondrial (GPAM, Q9HCL2); Glycerol-3-phosphate dehydrogenase [NAD(+)], cytoplasmic (GPD1, P21695); Phosphatidylglycerophosphatase and protein-tyrosine phosphatase 1 (PTPMT1, Q8WUK0); 1-acyl-sn-glycerol-3-phosphate acyltransferase epsilon (AGPAT5, Q9NUQ2)

Metabolites:
Anteisotridecanoyl-CoA; CDP-DG(18:2(9Z,11Z)/i-17:0); CDP-DG(a-13:0/i-14:0); CL(a-13:0/i-14:0/18:2(9Z,11Z)/i-17:0); Coenzyme A; Cytidine monophosphate; Cytidine triphosphate; Dihydroxyacetone phosphate; Glycerol 3-phosphate; Hydrogen Ion; Isotetradecanoyl-CoA; LPA(a-13:0/0:0); NAD; NADH; PA(a-13:0/i-14:0); PG(a-13:0/i-14:0); PGP(a-13:0/i-14:0); Phosphate; Pyrophosphate; Water

References:
PMID 16678169, PMID 21173190, PMID 22409430, PMID 18238778, PMID 16460752, PMID 24549054, PMID 7772607, PMID 14702039, PMID 17974005